AGORA2 Escherichia coli KTE139: Xenobiotics metabolism
Organism: Escherichia coli KTE139
36 reactions and 46 genes.

1. 2-Aryl-2-methylmalonate carboxy-lyase (AMMCL)
   2-Aryl-2-methylmalonate + H+ ⇌ 2-Arylpropionate + CO2  (cytosol)
   Genes: WP_001283510.1 or WK3_RS10805

2. alcophosphamide:NAD+ oxidoreductase (APOR)
   Aldophosphamide + H+ + NADH ⇌ Alcophosphamide + NAD+  (cytosol)
   Genes: WP_001058819.1 or WP_000645210.1 or WK3_RS15985 or WP_000061766.1 or WK3_RS01200 or WK3_RS04875 or WK3_RS15000 or WP_000234742.1 or WK3_RS18720 or WP_000646085.1 or WK3_RS20590

3. 2-carboxybenzaldehyde dehydrogenase (CBZALDDH)
   H2O + NAD+ + o-Formylbenzoic acid ⇌ 2 H+ + NADH + Phthalate  (cytosol)
   Genes: WK3_RS05735 or WP_000799949.1 or WP_001289165.1

4. Cyclohexylamine:oxygen oxidoreductase (deaminating) (CHAOR)
   Cyclohexylamine + H2O + O2 → Cyclohexanone + Hydrogen peroxide + Ammonium  (cytosol)
   Genes: WP_001094476.1 or WK3_RS09925

5. (1-Hydroxycyclohexan-1-yl)acetyl-CoA cyclohexanone-lyase (HCHACHL)
   (1-Hydroxycyclohexan-1-yl)acetyl-CoA ⇌ Acetyl-CoA + Cyclohexanone + H+  (cytosol)
   Genes: WP_001013509.1 or WK3_RS20455

6. cyclic-imide amidohydrolase (decyclicizing) (CIAH)
   H2O + 2,5-Pyrroledione ⇌ H+ + Maleamate  (cytosol)
   Genes: WP_001546093.1

7. cis-3-Chloro-2-propene-1-ol:NAD+ oxidoreductase (CLPOR)
   cis-3-Chloro-2-propene-1-ol + NAD+ ⇌ cis-3-Chloroallyl aldehyde + H+ + NADH  (cytosol)
   Genes: WK3_RS15000 or WP_000646085.1 or WK3_RS20590 or WK3_RS18720 or WP_000234742.1 or WK3_RS01200 or WK3_RS04875 or WP_000061766.1 or WK3_RS15985 or WP_001058819.1 or WP_000645210.1

8. Cephalosporin-C acetylhdrolase (CSPRNAH)
   Cephalosporin C + H2O ⇌ Acetate + Deacetylcephalosporin C + H+  (cytosol)
   Genes: WP_001296602.1

9. Malonyl-CoA:3,4-dichloroaniline N-malonyltransferase (DCAMT)
   3,4-Dichloroaniline + Malonyl-CoA ⇌ N-(3,4-Dichlorophenyl)-malonamate + CoA  (cytosol)
   Genes: WP_000187880.1 or WK3_RS15065

10. Dichloromethane chloride-lyase (chloride-hydrolysing) (DCMTHCL)
   Dichloromethane + H2O ⇌ 2 Hydrochloric Acid + formaldehyde  (cytosol)
   Genes: WK3_RS07535 or WP_000281682.1 or WK3_RS03775

11. formaldehyde:NAD+ oxidoreductase (mycothiol-formylating) (FALDOR)
   formaldehyde + Mycothiol + NAD+ ⇌ H+ + NADH + S-Formylmycothiol  (cytosol)
   Genes: WK3_RS05735 or WP_001289165.1 or WP_000799949.1

12. 5,6-dihydro-5-fluorouracil amidohydrolase (DHFUAH)
   5,6-Dihydro-5-fluorouracil + H2O ⇌ alpha-Fluoro-beta-ureidopropionic acid + H+  (cytosol)
   Genes: WK3_RS00385 or WK3_RS01785 or WK3_RS22320

13. 5-deoxy-5-fluorocytidine aminohydrolase (DOFCAH)
   5-Deoxy-5-fluorocytidine + H2O + H+ ⇌ 5-Deoxy-5-fluorouridine + Ammonium  (cytosol)
   Genes: WK3_RS19360

14. N-Formimino-L-aspartate iminohydrolase (FASPIH)
   H2O + N-Formimino-L-aspartate ⇌ N-Formyl-L-aspartate + Ammonium  (cytosol)
   Genes: WK3_RS19695

15. ATP:5-fluorodeoxyuridine 5-phosphotransferase (FDOUPT)
   5-Fluorodeoxyuridine + ATP ⇌ 5-Fluorodeoxyuridine monophosphate + ADP  (cytosol)
   Genes: WP_001173651.1

16. ATP:5-fluorouridine 5-phosphotransferase (FUDNPT)
   5-Fluorouridine + ATP ⇌ 5-Fluorouridine monophosphate + ADP  (cytosol)
   Genes: WP_000808363.1 or WK3_RS09000

17. 5-fluorouridine monophosphate:diphosphate phospho-alpha-D-ribosyl-transferase (FUMNPRT)
   5-Fluorouracil + H+ + 5-Phospho-alpha-D-ribose 1-diphosphate ⇌ 5-Fluorouridine monophosphate + Diphosphate  (cytosol)
   Genes: WK3_RS11000 or WP_000334229.1

18. ATP:guanidinoethyyl-methyl-phosphate phosphotransferase (GEMPPT)
   ATP + Guanidinoethyl methyl phosphate ⇌ ADP + H+ + N-Phosphoguanidinoethyl methyl phosphate  (cytosol)
   Genes: WK3_RS10280 or WP_001296288.1

19. 4-Hydroxybenzoylformate carboxy-lyase (HBZLFCL)
   4-Hydroxybenzoylformate + H+ ⇌ 4-Hydroxybenzaldehyde (iJN746) + CO2  (cytosol)
   Genes: WK3_RS0123315

20. Trichloroethanol:NAD+ Oxidoreductase (HMR_7038), EC 1.1.1.1
   Chloral Hydrate + H+ + NADH → Trichloroethanol + H2O + NAD+  (cytosol)
   Genes: WP_000234742.1 or WK3_RS18720 or WK3_RS20590 or WP_000646085.1 or WK3_RS15000 or WP_000061766.1 or WK3_RS04875 or WK3_RS01200 or WK3_RS15985 or WP_000645210.1 or WP_001058819.1

21. 4-Hydroxymethylsalicylaldehyde: NAD+ Oxidoreductase (HMSALDOR)
   2-Hydroxy-4-hydroxymethyl-benzaldehyde + H2O + NAD+ ⇌ 4-Hydroxymethylsalicylate + 2 H+ + NADH  (cytosol)
   Genes: WK3_RS05735 or WP_001289165.1 or WP_000799949.1

22. 1-Hydroxy-2-naphthaldehyde: NAD+ Oxidoreductase (HNALDOR)
   1-Hydroxy-2-naphthaldehyde + H2O + NAD+ ⇌ 1-Hydroxy-2-naphthoate + 2 H+ + NADH  (cytosol)
   Genes: WK3_RS05735 or WP_001289165.1 or WP_000799949.1

23. 2-hydroxy-6-oxocyclohexane-1-carbonyl-CoA hydrolase (decyclizing) (HOCHCCOAH)
   6-Oxo-2-hydroxycyclohexane-1-carboxyl-CoA + H2O ⇌ 3-Hydroxypimelyl-CoA + H+  (cytosol)
   Genes: WK3_RS11765 or WK3_RS20440

24. 4-hydroxy-5-phenyltetrahydro-1,3-oxazin-2-one:NAD+ oxidoreductase (HPTHOOR)
   4-Hydroxy-5-phenyltetrahydro-1,3-oxazin-2-one + NAD+ ⇌ 5-Phenyl-1,3-oxazinane-2,4-dione + H+ + NADH  (cytosol)
   Genes: WP_000645210.1 or WP_001058819.1 or WK3_RS15985 or WK3_RS04875 or WK3_RS01200 or WP_000061766.1 or WK3_RS20590 or WK3_RS18720 or WP_000646085.1 or WP_000234742.1 or WK3_RS15000

25. 3-Isopropylbut-3-enoyl-CoA thioesterase (IPBET)
   3-Isopropylbut-3-enoyl-CoA + H2O ⇌ 3-Isopropylbut-3-enoic acid + CoA + 2 H+  (cytosol)
   Genes: WK3_RS20440 or WK3_RS11765

26. 2-Ketocyclohexane-1-carboxyl-CoA Hydrolase (KCHCCOAH)
   2-Oxocyclohexane-1-carbonyl-CoA + H2O ⇌ 2 H+ + Pimeloyl-CoA  (cytosol)
   Genes: WK3_RS20440 or WK3_RS11765

27. ATP:5-methyldeoxycytidine-5-phosphate phosphotransferase (MDOCPPT)
   ATP + Deoxy-5-methylcytidylate ⇌ 5-Methyldeoxycytidine diphosphate + ADP  (cytosol)
   Genes: WP_000224573.1

28. 3-Methylsalicylaldehyde: NAD+ Oxidoreductase (MSALDOR)
   H2O + 2-Hydroxy-3-methylbenzaldehyde + NAD+ ⇌ 3-Methylsalicylate + 2 H+ + NADH  (cytosol)
   Genes: WK3_RS05735 or WP_001289165.1 or WP_000799949.1

29. 1-Naphthaldehyde: NAD+ Oxidoreductase (NPTHALDOR)
   1-Naphthaldehyde + H2O + NAD+ ⇌ alpha-Naphthoic acid + 2 H+ + NADH  (cytosol)
   Genes: WK3_RS05735 or WP_000799949.1 or WP_001289165.1

30. 2-Naphthaldehyde: NAD+ Oxidoreductase (NPTHLTOR)
   2-Naphthaldehyde + H2O + NAD+ ⇌ beta-Naphthoic acid + 2 H+ + NADH  (cytosol)
   Genes: WK3_RS05735 or WP_001289165.1 or WP_000799949.1

31. Penicillin hydrolase (PCNH)
   H2O + Penicillin ⇌ H+ + Penicilloic acid  (cytosol)
   Genes: WK3_RS22320 or WK3_RS01785 or WK3_RS00385

32. Penicillin G Hydrolase (PNCLNH)
   H2O + Penicillin G → Benzylpenicilloic acid + H+  (cytosol)
   Genes: WK3_RS00385 or WK3_RS22320 or WK3_RS01785

33. 2-phenyl-1,3-propanediol monocarbamate:NAD+ oxidoreductase (PPDMCOR)
   2-Phenyl-1,3-propanediol monocarbamate + NAD+ ⇌ 3-Carbamoyl-2-phenylpropionaldehyde + H+ + NADH  (cytosol)
   Genes: WK3_RS15000 or WP_000234742.1 or WK3_RS18720 or WK3_RS20590 or WP_000646085.1 or WP_000061766.1 or WK3_RS04875 or WK3_RS01200 or WK3_RS15985 or WP_001058819.1 or WP_000645210.1

34. trans-3-Chloro-2-propene-1-ol:NAD+ oxidoreductase (TCLPOR)
   NAD+ + trans-3-Chloro-2-propene-1-ol ⇌ H+ + NADH + trans-3-Chloroallyl aldehyde  (cytosol)
   Genes: WP_001058819.1 or WP_000645210.1 or WK3_RS15985 or WK3_RS04875 or WK3_RS01200 or WP_000061766.1 or WK3_RS15000 or WK3_RS18720 or WK3_RS20590 or WP_000646085.1 or WP_000234742.1

35. 6-thioinosine 5-monophosphate:NAD+ oxidoreductase (TIMNPOR)
   6-Thioinosine 5-monophosphate + H2O + NAD+ ⇌ 6-Thioxanthine 5-monophosphate + H+ + NADH  (cytosol)
   Genes: WP_001296289.1

36. ATP:viomycin O-phosphotransferase (VMCNPT)
   ATP + Viomycin ⇌ ADP + H+ + O-Phosphoviomycin  (cytosol)
   Genes: WP_000002899.1 or WK3_RS02480